One subsystem of Model Exported from COBRA Toolbox (emilpaulitz/PCM), a genome-scale metabolic model of Arabidopsis thaliana: 7 reactions and 7 genes.

- H2O, water + 3-beta-D-Galactosyl-sn-glycerol → Glycerol + D-Galactose in the chloroplast. galactosylglycerol galactohydrolase (EC 3.2.1.22), no gene assigned. Evidence and GPR from Uniprot or BRENDA
- D-Galactose ⇌ alpha-D-Galactose in the chloroplast. D-galactose 1-epimerase; (EC 5.1.3.3), encoded by unknown gene. Unclear enzyme, but required to connect metabolism
- Adenosine 5-triphosphate + H+, proton + alpha-D-Galactose ⇌ Adenosine 5-diphosphate + alpha-D-Galactose 1-phosphate in the chloroplast. ATP:alpha-D-galactose 1-phosphotransferase (EC 2.7.1.6), encoded by Potri.008G102800 or Potri.010G148100. Evidence and GPR from Uniprot or BRENDA
- UDP-Glucose + alpha-D-Galactose 1-phosphate ⇌ UDP-alpha-D-galactose + 2 H+, proton + Glucose 1-phosphate in the chloroplast. UDP-glucose:alpha-D-galactose-1-phosphate uridylyltransferase (EC 2.7.7.12), no gene assigned. Evidence and GPR from Uniprot or BRENDA
- Uridine triphosphate + alpha-D-Galactose 1-phosphate ⇌ Diphosphate, Pyrophosphate + UDP-alpha-D-galactose + H+, proton in the chloroplast. UTP:alpha-D-galactose-1-phosphate uridylyltransferase (EC 2.7.7.10, 2.7.7.64), encoded by Potri.002G077400 or Potri.005G183200 or Potri.019G034400 or Potri.006G233200. Evidence and GPR from Uniprot or BRENDA
- 2 H+, proton + Glucose 1-phosphate ⇌ alpha-D-Glucose 6-phosphate in the chloroplast. alpha-D-Glucose 1-phosphate 1,6-phosphomutase (EC 5.4.2.2), encoded by lcl_NC_050098.1_prot_XP_008675355.1_5382.
- H2O, water + Sucrose → Glucose + D-Fructose in the chloroplast. sucrose glucohydrolase (EC 3.2.1.10, 3.2.1.20, 3.2.1.26, 3.2.1.48), no gene assigned. Evidence and GPR from Uniprot or BRENDA

Subsystem: Galactose metabolism